# Aminobenzoate degradation - Psychrobacter sp. YP14
KEGG pathway psyy00627
Organism: Psychrobacter sp. YP14 (Prokaryotes > Bacteria > other Gammaproteobacteria > Psychrobacter)
Derived from the reference map by orthology, which does not show that the pathway is active here.
Class: Metabolism > Xenobiotics biodegradation and metabolism

Reactions
* 4-Hydroxyphenylglyoxylate => 4-Hydroxybenzaldehyde. 4-Hydroxyphenylglyoxylate <=> 4-Hydroxybenzaldehyde + CO2 (R02672, EC 4.1.1.7). Catalysed by benzoylformate decarboxylase: DLE54_03710, DLE54_07360.
* alpha-Oxo-benzeneacetic acid => Benzaldehyde. alpha-Oxo-benzeneacetic acid <=> Benzaldehyde + CO2 (R01764, EC 4.1.1.7). Catalysed by benzoylformate decarboxylase: DLE54_03710, DLE54_07360.
* Thiobenzamide => Thiobenzamide S-oxide. Thiobenzamide + Oxygen + NADPH + H+ <=> Thiobenzamide S-oxide + NADP+ + H2O (R07836, EC 1.14.13.-). Catalysed by monooxygenase: DLE54_11370.
* Thiobenzamide S-oxide => Thiobenzamide S,S-dioxide. Thiobenzamide S-oxide + NADPH + H+ + Oxygen <=> Thiobenzamide S,S-dioxide + NADP+ + H2O (R07837, EC 1.14.13.-). Catalysed by monooxygenase: DLE54_11370.
* Benzamide => Benzoate. Benzamide + H2O <=> Benzoate + Ammonia (R05590, EC 3.5.1.4). Catalysed by amidase: DLE54_03235.
